# Cardiolipin Biosynthesis CL(12:0/18:0/18:2(9Z,11Z)/i-24:0) (SMP0191118, PW192810)

Organism: Homo sapiens
Category: Metabolite Pathway / Metabolic

## Summary
Cardiolipin (CL) is an important component of the inner mitochondrial membrane where it constitutes about 20% of the total lipid composition. It is essential for the optimal function of numerous enzymes that are involved in mitochondrial energy metabolism (Wikipedia). Cardiolipin biosynthesis occurs mainly in the mitochondria, but there also exists an alternative synthesis route for CDP-diacylglycerol that takes place in the endoplasmic reticulum. This second route may supplement this pathway. All membrane-localized enzymes are coloured dark green in the image. First, dihydroxyacetone phosphate (or glycerone phosphate) from glycolysis is used by the cytosolic enzyme glycerol-3-phosphate dehydrogenase [NAD(+)] to synthesize sn-glycerol 3-phosphate. Second, the mitochondrial outer membrane enzyme glycerol-3-phosphate acyltransferase esterifies an acyl-group to the sn-1 position of sn-glycerol 3-phosphate to form 1-acyl-sn-glycerol 3-phosphate (lysophosphatidic acid or LPA). Third, the enzyme 1-acyl-sn-glycerol-3-phosphate acyltransferase converts LPA into phosphatidic acid (PA or 1,2-diacyl-sn-glycerol 3-phosphate) by esterifying an acyl-group to the sn-2 position of the glycerol backbone. PA is then transferred to the inner mitochondrial membrane to continue cardiolipin synthesis. Fourth, magnesium-dependent phosphatidate cytidylyltransferase catalyzes the conversion of PA into CDP-diacylglycerol. Fifth, CDP-diacylglycerol--glycerol-3-phosphate 3-phosphatidyltransferase synthesizes phosphatidylglycerophosphate (PGP). Sixth, phosphatidylglycerophosphatase and protein-tyrosine phosphatase dephosphorylates PGP to form phosphatidylglycerol (PG). Last, cardiolipin synthase catalyzes the synthesis of cardiolipin by transferring a phosphatidyl group from a second CDP-diacylglycerol to PG. It requires a divalent metal cation cofactor.

## Reactions among these elements
1. Dihydroxyacetone phosphate + NADH => Glycerol 3-phosphate + NAD; catalyst: Glycerol-3-phosphate dehydrogenase [NAD(+)], cytoplasmic (GPD1)
2. Lauroyl-CoA + Glycerol 3-phosphate => Coenzyme A + LysoPA(12:0/0:0); catalyst: Glycerol-3-phosphate acyltransferase (GPAM), glycerol-3-phosphate acyltransferase

## Proteins
Glycerol-3-phosphate dehydrogenase [NAD(+)], cytoplasmic (GPD1, P21695); 1-Acyl-sn-glycerol-3-phosphate acyltransferase epsilon (AGPAT5, Q9NUQ2); Phosphatidate cytidylyltransferase 2 (CDS2, O95674); CDP-diacylglycerol--glycerol-3-phosphate 3-phosphatidyltransferase, mitochondrial (PGS1, Q32NB8); Phosphatidylglycerophosphatase and protein-tyrosine phosphatase 1 (PTPMT1, Q8WUK0); Cardiolipin synthase (CRLS1, Q9UJA2); Glycerol-3-phosphate acyltransferase

## Genes in the diagram
GPAM

## Metabolites
CDP-DG(12:0/18:0); CDP-DG(18:2(9Z,11Z)/i-24:0); Coenzyme A; Cytidine monophosphate; Cytidine triphosphate; Dihydroxyacetone phosphate; Glycerol 3-phosphate; Hydrogen Ion; Lauroyl-CoA; LysoPA(12:0/0:0); NAD; NADH; PA(12:0/18:0); PG(16:0/16:0); PGP(12:0/18:0); Phosphate; Pyrophosphate; Stearoyl-CoA; Water

## References
PMID 16678169, PMID 21173190, PMID 22409430, PMID 16460752, PMID 24549054, PMID 7772607, PMID 14702039, PMID 17974005